Organism: Bos taurus
Category: Metabolic

## Summary
A triglyceride (TG, triacylglycerol, TAG, or triacylglyceride) is an ester derived from glycerol and three fatty acids. Triglycerides are the main constituents of body fat in humans and other animals, as well as vegetable fat. They are also present in the blood to enable the bidirectional transference of adipose fat and blood glucose from the liver, and are a major component of human skin oils (Wikipedia). De novo biosynthesis of triglycerides is also known as the phosphatidic acid pathway, and it is mainly associated with the liver and adipose tissue. All membrane-localized enzymes are coloured dark green in the image. First, dihydroxyacetone phosphate (or glycerone phosphate) from glycolysis is used by the cytosolic enzyme glycerol-3-phosphate dehydrogenase [NAD(+)] to synthesize sn-glycerol 3-phosphate. Second, the mitochondrial outer membrane enzyme glycerol-3-phosphate acyltransferase esterifies an acyl-group to the sn-1 position of sn-glycerol 3-phosphate to form 1-acyl-sn-glycerol 3-phosphate (lysophosphatidic acid or LPA). The next three steps are localized to the endoplasmic reticulum membrane. The enzyme 1-acyl-sn-glycerol-3-phosphate acyltransferase converts LPA into phosphatidic acid (1,2-diacyl-sn-glycerol 3-phosphate) by esterifying an acyl-group to the sn-2 position of the glycerol backbone. Next, magnesium-dependent phosphatidate phosphatase catalyzes the conversion of phosphatidic acid into diacylglycerol. Last, the enzyme diacylglycerol O-acyltransferase synthesizes triacylglycerol from diacylglycerol and a fatty acyl-CoA.

## Proteins
Glycerol-3-phosphate dehydrogenase [NAD(+)], cytoplasmic (GPD1, Q5EA88); Dihydroxyacetone phosphate acyltransferase (GNPAT, A4IF87); Lipin 1 (LPIN1, E1BPE8); Diacylglycerol O-acyltransferase 1 (DGAT1, Q8MK44); 1-acyl-sn-glycerol-3-phosphate acyltransferase alpha (AGPAT1, Q95JH2)

## Metabolites
Arachidonyl-CoA; Coenzyme A; DG(20:4(5Z,8Z,11Z,14Z)/20:4(8Z,11Z,14Z,17Z)/0:0); Dihydroxyacetone phosphate; Docosahexaenoyl-CoA; Eicosatetraenoyl-CoA; Glycerol 3-phosphate; Hydrogen Ion; LPA(20:4(5Z,8Z,11Z,14Z)/0:0); NAD; NADH; PA(20:4(5Z,8Z,11Z,14Z)/20:4(8Z,11Z,14Z,17Z)); Phosphate; TG(20:4(5Z,8Z,11Z,14Z)/20:4(8Z,11Z,14Z,17Z)/22:6(4Z,7Z,10Z,13Z,16Z,19Z)); Water

## Reactions and transport
1. NADH + Dihydroxyacetone phosphate + Hydrogen Ion => NAD + Glycerol 3-phosphate; catalyst: Glycerol-3-phosphate dehydrogenase [NAD(+)], cytoplasmic (GPD1)
2. Arachidonyl-CoA + Glycerol 3-phosphate => Coenzyme A + LPA(20:4(5Z,8Z,11Z,14Z)/0:0); catalyst: Dihydroxyacetone phosphate acyltransferase (GNPAT)
3. Transport: LPA(20:4(5Z,8Z,11Z,14Z)/0:0) [Mitochondrial Outer Membrane] => LPA(20:4(5Z,8Z,11Z,14Z)/0:0) [Endoplasmic Reticulum Membrane]
4. LPA(20:4(5Z,8Z,11Z,14Z)/0:0) + Eicosatetraenoyl-CoA => Coenzyme A + PA(20:4(5Z,8Z,11Z,14Z)/20:4(8Z,11Z,14Z,17Z)); catalyst: 1-acyl-sn-glycerol-3-phosphate acyltransferase alpha (AGPAT1)
5. Water + PA(20:4(5Z,8Z,11Z,14Z)/20:4(8Z,11Z,14Z,17Z)) => DG(20:4(5Z,8Z,11Z,14Z)/20:4(8Z,11Z,14Z,17Z)/0:0) + Phosphate; catalyst: Lipin 1 (LPIN1)
6. Docosahexaenoyl-CoA + DG(20:4(5Z,8Z,11Z,14Z)/20:4(8Z,11Z,14Z,17Z)/0:0) => Coenzyme A + TG(20:4(5Z,8Z,11Z,14Z)/20:4(8Z,11Z,14Z,17Z)/22:6(4Z,7Z,10Z,13Z,16Z,19Z)); catalyst: Diacylglycerol O-acyltransferase 1 (DGAT1)

## Linked pathways
Glycolysis via Dihydroxyacetone phosphate

Pathway: De Novo Triacylglycerol Biosynthesis TG(20:4(5Z,8Z,11Z,14Z)/20:4(8Z,11Z,14Z,17Z)/22:6(4Z,7Z,10Z,13Z,16Z,19Z)) (SMP0076807, PW077823)